One subsystem of Pseudomonas_aeruginosa_F30658_SEED_model (liaochen1988/Source_code_for_Pseudomonas_Metabolomics_Paper), a genome-scale metabolic model of Pseudomonas aeruginosa: 14 reactions and 19 genes.
The model file names no subsystems; reactions are grouped by the subsystem or pathway that their identifiers have in BiGG, VMH, KEGG or MetaCyc, so a group may be only a fragment of its pathway.

reaction | equation | compartment | EC | gene rule | PMID
2S 3R 3 hydroxybutane 1 2 3 tricarboxylate pyruvate lyase succinate forming | Methylisocitrate <-> Pyruvate + Succinate | cytosol_0 | 4.1.3.30 | fig|287.6614.peg.5017 | -
Malonyl CoA pyruvate carboxytransferase | Pyruvate + Malonyl-CoA <-> Acetyl-CoA + Oxaloacetate | cytosol_0 | 2.1.3.1 | fig|287.6614.peg.434 | -
(S)-2-Methyl-3-oxopropanoyl-CoA:pyruvate carboxyltransferase | Pyruvate + D-methylmalonyl-CoA <-> Oxaloacetate + Propionyl-CoA | cytosol_0 | 2.1.3.1 | fig|287.6614.peg.434 | -
propanoyl CoA oxaloacetate C propanoyltransferase thioester hydrolysing 1 carboxyethyl forming | H2O + Oxaloacetate + Propionyl-CoA -> CoA + H+ + 2-Methylcitrate | cytosol_0 | 2.3.3.5, 4.1.3.31 | fig|287.6614.peg.5018 | -
2-Hydroxybutane-1,2,3-tricarboxylate hydro-lyase | 2-Methylcitrate <-> H2O + cis-2-Methylaconitate | cytosol_0 | 4.2.1.79 | fig|287.6614.peg.5021 | -
(2S,3R)-3-Hydroxybutane-1,2,3-tricarboxylate hydro-lyase | Methylisocitrate <-> H2O + cis-2-Methylaconitate | cytosol_0 | 4.2.1.99 | fig|287.6614.peg.3959 or fig|287.6614.peg.4196 | -
propanoyl CoA phosphate propanoyltransferase | Phosphate + Propionyl-CoA <-> CoA + Propionyl phosphate | cytosol_0 | 2.3.1.-, 2.3.1.222, 2.3.1.8 | fig|287.6614.peg.977 or fig|287.6614.peg.4949 | -
ATP propanoate phosphotransferase | ATP + Propionate <-> ADP + Propionyl phosphate | cytosol_0 | 2.7.2.1, 2.7.2.15 | fig|287.6614.peg.978 or fig|287.6614.peg.4948 or fig|287.6614.peg.2857 | -
Propanoate:CoA ligase (ADP-forming) | ATP + CoA + Propionate <-> ADP + Phosphate + Propionyl-CoA | cytosol_0 | 6.2.1.13 | fig|287.6614.peg.1546 and unknown gene | -
3 oxopropanoate NADP oxidoreductase CoA malonylating | NADP + CoA + 3-Oxopropanoate <-> NADPH + H+ + Malonyl-CoA | cytosol_0 | 1.2.1.-, 1.2.1.18, 1.2.1.75 | fig|287.6614.peg.2054 | -
(S)-Methylmalonyl-CoA hydrolase | H2O + D-methylmalonyl-CoA <-> CoA + H+ + Methylmalonate | cytosol_0 | 3.1.2.17 | fig|287.6614.peg.1363 or fig|287.6614.peg.6901 or fig|287.6614.peg.2717 | -
Propane-1,3-diol:NAD+ 1-oxidoreductase | NADH + H+ + Propanal <-> NAD + Optal | cytosol_0 | 1.1.1.1, 1.1.1.202 | fig|287.6614.peg.3474 | -
2-Hydroxybutyrate:NAD+ oxidoreductase | NAD + 2-Hydroxybutyrate <-> NADH + H+ + 2-Oxobutyrate | cytosol_0 | 1.1.1.27 | fig|287.6614.peg.3245 or fig|287.6614.peg.5973 | -
propanoyl CoA formate C propanoyltransferase | 2-Oxobutyrate + CoA -> Propionyl-CoA + Formate | cytosol_0 | 2.3.1.-, 2.3.1.54 | unknown gene | -

Genes: fig|287.6614.peg.434, fig|287.6614.peg.5018, fig|287.6614.peg.5017, fig|287.6614.peg.2054, fig|287.6614.peg.977, fig|287.6614.peg.4949, fig|287.6614.peg.1546, fig|287.6614.peg.5021, fig|287.6614.peg.978, fig|287.6614.peg.4948, fig|287.6614.peg.2857, fig|287.6614.peg.3959, fig|287.6614.peg.4196, fig|287.6614.peg.1363, fig|287.6614.peg.6901, fig|287.6614.peg.2717, fig|287.6614.peg.3474, fig|287.6614.peg.3245, fig|287.6614.peg.5973

Subsystem: Propanoate metabolism